(+DemandPHBrxns)_Model (EnuhBlaise/Halomonas-elongata-Genome-Scale-Model): Transport, Inner Membrane (part 2 of 2)
Organism: an organism or community that the file does not name
227 reactions and 177 genes.
The model file names no subsystems; reactions are grouped by the subsystem or pathway that their identifiers have in BiGG, VMH, KEGG or MetaCyc, so a group may be only a fragment of its pathway.

- Phosphoenolpyruvate [cytosol] + Maltose [periplasm] -> Maltose 6'-phosphate [cytosol] + Pyruvate [cytosol]. Maltose transport via PEP:Pyr PTS (periplasm), encoded by fig_6666666_879901_peg_1610.
- ATP [cytosol] + H2O [cytosol] + Maltotriose [periplasm] -> ADP [cytosol] + H+ [cytosol] + Maltotriose [cytosol] + Phosphate [cytosol]. Maltotriose transport via ABC system (periplasm) (EC 3.6.3), encoded by (fig_6666666_879901_peg_2642 and fig_6666666_879901_peg_2647) or (fig_6666666_879901_peg_2642 and fig_6666666_879901_peg_2643 and fig_6666666_879901_peg_2644 and fig_6666666_879901_peg_2647).
- ATP [cytosol] + H2O [cytosol] + Maltotetraose [periplasm] -> ADP [cytosol] + H+ [cytosol] + Maltotetraose [cytosol] + Phosphate [cytosol]. Maltotetraose transport via ABC system (periplasm) (EC 3.6.3), encoded by (fig_6666666_879901_peg_2642 and fig_6666666_879901_peg_2647) or (fig_6666666_879901_peg_2642 and fig_6666666_879901_peg_2643 and fig_6666666_879901_peg_2644 and fig_6666666_879901_peg_2647).
- Phosphoenolpyruvate [cytosol] + D-Mannose [periplasm] -> D-Mannose 6-phosphate [cytosol] + Pyruvate [cytosol]. D-mannose transport via PEP:Pyr PTS (periplasm), encoded by fig_6666666_879901_peg_1610.
- Melibiose [cytosol] + H+ [periplasm] -> H+ [cytosol] + Melibiose [periplasm]. Melibiose transport in via antiport (periplasm), encoded by fig_6666666_879901_peg_3161.
- Methanol [periplasm] <-> Methanol [cytosol]. Methanol reversible transport via diffusion (periplasm), spontaneous (no gene).
- ATP [cytosol] + H2O [cytosol] + L-Methionine [periplasm] -> ADP [cytosol] + H+ [cytosol] + L-Methionine [cytosol] + Phosphate [cytosol]. L-methionine transport via ABC system (periplasm), encoded by (fig_6666666_879901_peg_1049 and fig_6666666_879901_peg_1050) or (fig_6666666_879901_peg_1049 and fig_6666666_879901_peg_1051) or (fig_6666666_879901_peg_1049 and fig_6666666_879901_peg_1050 and fig_6666666_879901_peg_1051) or (fig_6666666_879901_peg_4069 and fig_6666666_879901_peg_4070 and fig_6666666_879901_peg_4071 and fig_6666666_879901_peg_4072).
- Phosphoenolpyruvate [cytosol] + D-Mannitol [periplasm] -> D-Mannitol 1-phosphate [cytosol] + Pyruvate [cytosol]. Mannitol transport via PEP:Pyr PTS (periplasm), encoded by fig_6666666_879901_peg_1610.
- H+ [periplasm] + Mn2+ [periplasm] -> H+ [cytosol] + Mn2+ [cytosol]. Manganese (Mn+2) transport in via proton symport (periplasm), encoded by fig_6666666_879901_peg_783 and fig_6666666_879901_peg_785.
- Nicotinate [periplasm] -> Nicotinate [cytosol]. Nicotinic acid uptake (periplasm), no gene assigned.
- Nickel [cytosol] + H+ [periplasm] + Potassium [periplasm] -> H+ [cytosol] + Potassium [cytosol] + Nickel [periplasm]. Nickel transport out via antiport (periplasm), encoded by fig_6666666_879901_peg_2913 or (fig_6666666_879901_peg_1456 and fig_6666666_879901_peg_1699) or (fig_6666666_879901_peg_1456 and fig_6666666_879901_peg_1699 and fig_6666666_879901_peg_2913).
- H2O [cytosol] + NMN [periplasm] -> H+ [cytosol] + Nicotinamide [cytosol] + Alpha-D-Ribose 5-phosphate [cytosol]. NMN transport via NMN glycohydrolase (periplasm) (EC 3.2.2.14), no gene assigned.
- ATP [cytosol] + H2O [cytosol] + Nitrate [periplasm] -> ADP [cytosol] + H+ [cytosol] + Nitrate [cytosol] + Phosphate [cytosol]. Nitrate transport via ABC system (periplasm) (EC 3.6.3.26), encoded by fig_6666666_879901_peg_2115.
- H+ [periplasm] + Nitrate [periplasm] -> H+ [cytosol] + Nitrate [cytosol]. Nitrate transport in via proton symport (periplasm), encoded by fig_6666666_879901_peg_3827.
- 2 H+ [periplasm] + Oxaloacetate [periplasm] -> 2 H+ [cytosol] + Oxaloacetate [cytosol]. Oxaloacetate transport via proton symport 2 H  periplasm, encoded by fig_6666666_879901_peg_1130.
- ATP [cytosol] + H2O [cytosol] + Ornithine [periplasm] -> ADP [cytosol] + H+ [cytosol] + Ornithine [cytosol] + Phosphate [cytosol]. Ornithine transport via ABC system (periplasm) (EC 3.6.3.21), encoded by (fig_6666666_879901_peg_1216 and fig_6666666_879901_peg_1217) or (fig_6666666_879901_peg_1216 and fig_6666666_879901_peg_1482) or (fig_6666666_879901_peg_1216 and fig_6666666_879901_peg_1217 and fig_6666666_879901_peg_1482) or (fig_6666666_879901_peg_1216 and fig_6666666_879901_peg_1217 and fig_6666666_879901_peg_1218 and fig_6666666_879901_peg_1219).
- 2 H+ [periplasm] + Orotate [periplasm] -> 2 H+ [cytosol] + Orotate [cytosol]. Orotate transport via proton symport (2 H) (periplasm), encoded by fig_6666666_879901_peg_1130.
- Formate [cytosol] + Oxalate [periplasm] <-> Oxalate [cytosol] + Formate [periplasm]. Oxalate:Formate antiporter (periplasm), encoded by fig_6666666_879901_peg_2972.
- ATP [cytosol] + H2O [cytosol] + 1,2-didodecanoyl-sn-glycerol 3-phosphate [cytosol] -> ADP [cytosol] + H+ [cytosol] + Phosphate [cytosol] + 1,2-didodecanoyl-sn-glycerol 3-phosphate [periplasm]. Phosphatidate transport via ABC system (n-C12:0, periplasm), encoded by fig_6666666_879901_peg_2050.
- ATP [cytosol] + H2O [cytosol] + 1,2-ditetradecanoyl-sn-glycerol 3-phosphate [cytosol] -> ADP [cytosol] + H+ [cytosol] + Phosphate [cytosol] + 1,2-ditetradecanoyl-sn-glycerol 3-phosphate [periplasm]. Phosphatidate transport via ABC system (n-C14:0, periplasm), encoded by fig_6666666_879901_peg_2050.
- ATP [cytosol] + H2O [cytosol] + 1,2-ditetradec-7-enoyl-sn-glycerol 3-phosphate [cytosol] -> ADP [cytosol] + H+ [cytosol] + Phosphate [cytosol] + 1,2-ditetradec-7-enoyl-sn-glycerol 3-phosphate [periplasm]. Phosphatidate transport via ABC system (n-C14:1, periplasm), encoded by fig_6666666_879901_peg_2050.
- ATP [cytosol] + H2O [cytosol] + 1,2-dihexadecanoyl-sn-glycerol 3-phosphate [cytosol] -> ADP [cytosol] + H+ [cytosol] + Phosphate [cytosol] + 1,2-dihexadecanoyl-sn-glycerol 3-phosphate [periplasm]. Phosphatidate transport via ABC system (n-C16:0, periplasm), encoded by fig_6666666_879901_peg_2050.
- ATP [cytosol] + H2O [cytosol] + 1,2-dihexadec-9-enoyl-sn-glycerol 3-phosphate [cytosol] -> ADP [cytosol] + H+ [cytosol] + Phosphate [cytosol] + 1,2-dihexadec-9-enoyl-sn-glycerol 3-phosphate [periplasm]. Phosphatidate transport via ABC system (n-C16:1, periplasm), encoded by fig_6666666_879901_peg_2050.
- ATP [cytosol] + H2O [cytosol] + 1,2-dioctadecanoyl-sn-glycerol 3-phosphate [cytosol] -> ADP [cytosol] + H+ [cytosol] + Phosphate [cytosol] + 1,2-dioctadecanoyl-sn-glycerol 3-phosphate [periplasm]. Phosphatidate transport via ABC system (n-C18:0, periplasm), encoded by fig_6666666_879901_peg_2050.
- ATP [cytosol] + H2O [cytosol] + 1,2-dioctadec-11-enoyl-sn-glycerol 3-phosphate [cytosol] -> ADP [cytosol] + H+ [cytosol] + Phosphate [cytosol] + 1,2-dioctadec-11-enoyl-sn-glycerol 3-phosphate [periplasm]. Phosphatidate transport via ABC system (n-C18:1, periplasm), encoded by fig_6666666_879901_peg_2050.
- Sodium [periplasm] + Phenylacetic acid [periplasm] <-> Sodium [cytosol] + Phenylacetic acid [cytosol]. Phenylacetic acid transport via sodium symport MSF, no gene assigned.
- ATP [cytosol] + H2O [cytosol] + Phosphatidylethanolamine (didodecanoyl, n-C12:0) [cytosol] -> ADP [cytosol] + H+ [cytosol] + Phosphate [cytosol] + Phosphatidylethanolamine (didodecanoyl, n-C12:0) [periplasm]. Phosphatidylethanolamine transport via ABC system (n-C12:0, periplasm), encoded by fig_6666666_879901_peg_1955 or fig_6666666_879901_peg_2050.
- ATP [cytosol] + H2O [cytosol] + Phosphatidylethanolamine (ditetradecanoyl, n-C14:0) [cytosol] -> ADP [cytosol] + H+ [cytosol] + Phosphate [cytosol] + Phosphatidylethanolamine (ditetradecanoyl, n-C14:0) [periplasm]. Phosphatidylethanolamine transport via ABC system (n-C14:0, periplasm), encoded by fig_6666666_879901_peg_2050.
- ATP [cytosol] + H2O [cytosol] + Phosphatidylethanolamine (ditetradec-7-enoyl, n-C14:1) [cytosol] -> ADP [cytosol] + H+ [cytosol] + Phosphate [cytosol] + Phosphatidylethanolamine (ditetradec-7-enoyl, n-C14:1) [periplasm]. Phosphatidylethanolamine transport via ABC system (n-C14:1, periplasm), encoded by fig_6666666_879901_peg_2050.
- ATP [cytosol] + H2O [cytosol] + Phosphatidylethanolamine (dihexadecanoyl, n-C16:0) [cytosol] -> ADP [cytosol] + H+ [cytosol] + Phosphate [cytosol] + Phosphatidylethanolamine (dihexadecanoyl, n-C16:0) [periplasm]. Phosphatidylethanolamine transport via ABC system (n-C16:0, periplasm), encoded by fig_6666666_879901_peg_1955 or fig_6666666_879901_peg_2050.
- ATP [cytosol] + H2O [cytosol] + Phosphatidylethanolamine (dihexadec-9enoyl, n-C16:1) [cytosol] -> ADP [cytosol] + H+ [cytosol] + Phosphate [cytosol] + Phosphatidylethanolamine (dihexadec-9enoyl, n-C16:1) [periplasm]. Phosphatidylethanolamine transport via ABC system (n-C16:1, periplasm), encoded by fig_6666666_879901_peg_1955 or fig_6666666_879901_peg_2050.
- ATP [cytosol] + H2O [cytosol] + Phosphatidylethanolamine (dioctadecanoyl, n-C18:0) [cytosol] -> ADP [cytosol] + H+ [cytosol] + Phosphate [cytosol] + Phosphatidylethanolamine (dioctadecanoyl, n-C18:0) [periplasm]. Phosphatidylethanolamine transport via ABC system (n-C18:0, periplasm), encoded by fig_6666666_879901_peg_1955 or fig_6666666_879901_peg_2050.
- ATP [cytosol] + H2O [cytosol] + Phosphatidylethanolamine (dioctadec-11-enoyl, n-C18:1) [cytosol] -> ADP [cytosol] + H+ [cytosol] + Phosphate [cytosol] + Phosphatidylethanolamine (dioctadec-11-enoyl, n-C18:1) [periplasm]. Phosphatidylethanolamine transport via ABC system (n-C18:1, periplasm), encoded by fig_6666666_879901_peg_1955 or fig_6666666_879901_peg_2050.
- ATP [cytosol] + H2O [cytosol] + Phosphatidylglycerol (didodecanoyl, n-C12:0) [cytosol] -> ADP [cytosol] + H+ [cytosol] + Phosphate [cytosol] + Phosphatidylglycerol (didodecanoyl, n-C12:0) [periplasm]. Phosphatidylglycerol transport via ABC system (n-C12:0, periplasm), encoded by fig_6666666_879901_peg_2050.
- ATP [cytosol] + H2O [cytosol] + Phosphatidylglycerol (ditetradecanoyl, n-C14:0) [cytosol] -> ADP [cytosol] + H+ [cytosol] + Phosphate [cytosol] + Phosphatidylglycerol (ditetradecanoyl, n-C14:0) [periplasm]. Phosphatidylglycerol transport via ABC system (n-C14:0, periplasm), encoded by fig_6666666_879901_peg_2050.
- ATP [cytosol] + H2O [cytosol] + Phosphatidylglycerol (ditetradec-7-enoyl, n-C14:1) [cytosol] -> ADP [cytosol] + H+ [cytosol] + Phosphate [cytosol] + Phosphatidylglycerol (ditetradec-7-enoyl, n-C14:1) [periplasm]. Phosphatidylglycerol transport via ABC system (n-C14:1, periplasm), encoded by fig_6666666_879901_peg_2050.
- ATP [cytosol] + H2O [cytosol] + Phosphatidylglycerol (dihexadecanoyl, n-C16:0) [cytosol] -> ADP [cytosol] + H+ [cytosol] + Phosphate [cytosol] + Phosphatidylglycerol (dihexadecanoyl, n-C16:0) [periplasm]. Phosphatidylglycerol transport via ABC system (n-C16:0, periplasm), encoded by fig_6666666_879901_peg_2050.
- ATP [cytosol] + H2O [cytosol] + Phosphatidylglycerol (dihexadec-9-enoyl, n-C16:1) [cytosol] -> ADP [cytosol] + H+ [cytosol] + Phosphate [cytosol] + Phosphatidylglycerol (dihexadec-9-enoyl, n-C16:1) [periplasm]. Phosphatidylglycerol transport via ABC system (n-C16:1, periplasm), encoded by fig_6666666_879901_peg_2050.
- ATP [cytosol] + H2O [cytosol] + Phosphatidylglycerol (dioctadecanoyl, n-C18:0) [cytosol] -> ADP [cytosol] + H+ [cytosol] + Phosphate [cytosol] + Phosphatidylglycerol (dioctadecanoyl, n-C18:0) [periplasm]. Phosphatidylglycerol transport via ABC system (n-C18:0, periplasm), encoded by fig_6666666_879901_peg_2050.
- ATP [cytosol] + H2O [cytosol] + Phosphatidylglycerol (dioctadec-11-enoyl, n-C18:1) [cytosol] -> ADP [cytosol] + H+ [cytosol] + Phosphate [cytosol] + Phosphatidylglycerol (dioctadec-11-enoyl, n-C18:1) [periplasm]. Phosphatidylglycerol transport via ABC system (n-C18:1, periplasm), encoded by fig_6666666_879901_peg_2050.
- ATP [cytosol] + H2O [cytosol] + Phosphatidylglycerophosphate (didodecanoyl, n-C12:0) [cytosol] -> ADP [cytosol] + H+ [cytosol] + Phosphate [cytosol] + Phosphatidylglycerophosphate (didodecanoyl, n-C12:0) [periplasm]. Phosphatidylglycerophosphate transport via ABC system (n-C12:0, periplasm), encoded by fig_6666666_879901_peg_1955 or fig_6666666_879901_peg_2050.
- ATP [cytosol] + H2O [cytosol] + Phosphatidylglycerophosphate (ditetradecanoyl, n-C14:0) [cytosol] -> ADP [cytosol] + H+ [cytosol] + Phosphate [cytosol] + Phosphatidylglycerophosphate (ditetradecanoyl, n-C14:0) [periplasm]. Phosphatidylglycerophosphate transport via ABC system (n-C14:0, periplasm), encoded by fig_6666666_879901_peg_2050.
- ATP [cytosol] + H2O [cytosol] + Phosphatidylglycerophosphate (ditetradec-7-enoyl, n-C14:1) [cytosol] -> ADP [cytosol] + H+ [cytosol] + Phosphate [cytosol] + Phosphatidylglycerophosphate (ditetradec-7-enoyl, n-C14:1) [periplasm]. Phosphatidylglycerophosphate transport via ABC system (n-C14:1, periplasm), encoded by fig_6666666_879901_peg_2050.
- ATP [cytosol] + H2O [cytosol] + Phosphatidylglycerophosphate (dihexadecanoyl, n-C16:0) [cytosol] -> ADP [cytosol] + H+ [cytosol] + Phosphate [cytosol] + Phosphatidylglycerophosphate (dihexadecanoyl, n-C16:0) [periplasm]. Phosphatidylglycerophosphate transport via ABC system (n-C16:0, periplasm), encoded by fig_6666666_879901_peg_1955 or fig_6666666_879901_peg_2050.
- ATP [cytosol] + H2O [cytosol] + Phosphatidylglycerophosphate (dihexadec-9-enoyl, n-C16:1) [cytosol] -> ADP [cytosol] + H+ [cytosol] + Phosphate [cytosol] + Phosphatidylglycerophosphate (dihexadec-9-enoyl, n-C16:1) [periplasm]. Phosphatidylglycerophosphate transport via ABC system (n-C16:1, periplasm), encoded by fig_6666666_879901_peg_1955 or fig_6666666_879901_peg_2050.
- ATP [cytosol] + H2O [cytosol] + Phosphatidylglycerophosphate (dioctadecanoyl, n-C18:0) [cytosol] -> ADP [cytosol] + H+ [cytosol] + Phosphate [cytosol] + Phosphatidylglycerophosphate (dioctadecanoyl, n-C18:0) [periplasm]. Phosphatidylglycerophosphate transport via ABC system (n-C18:0, periplasm), encoded by fig_6666666_879901_peg_1955 or fig_6666666_879901_peg_2050.
- ATP [cytosol] + H2O [cytosol] + Phosphatidylglycerophosphate (dioctadec-11-enoyl, n-C18:1) [cytosol] -> ADP [cytosol] + H+ [cytosol] + Phosphate [cytosol] + Phosphatidylglycerophosphate (dioctadec-11-enoyl, n-C18:1) [periplasm]. Phosphatidylglycerophosphate transport via ABC system (n-C18:1, periplasm), encoded by fig_6666666_879901_peg_1955 or fig_6666666_879901_peg_2050.
- ATP [cytosol] + H2O [cytosol] + Protoheme [cytosol] -> ADP [cytosol] + H+ [cytosol] + Phosphate [cytosol] + Protoheme [periplasm]. Protoheme transport via ABC system (periplasm) (EC 3.6.3.41), encoded by (fig_6666666_879901_peg_2599 and fig_6666666_879901_peg_2601) or (fig_6666666_879901_peg_2599 and fig_6666666_879901_peg_2603) or (fig_6666666_879901_peg_1403 and fig_6666666_879901_peg_1404 and fig_6666666_879901_peg_1405) or (fig_6666666_879901_peg_2599 and fig_6666666_879901_peg_2600 and fig_6666666_879901_peg_2601) or (fig_6666666_879901_peg_2599 and fig_6666666_879901_peg_2601 and fig_6666666_879901_peg_2603).
- H+ [periplasm] + L-Phenylalanine [periplasm] <-> H+ [cytosol] + L-Phenylalanine [cytosol]. L-phenylalanine reversible transport via proton symport (periplasm), encoded by fig_6666666_879901_peg_1083.
- Sodium [periplasm] + (R)-Pantothenate [periplasm] -> Sodium [cytosol] + (R)-Pantothenate [cytosol]. Pantothenate sodium symporter (periplasm), encoded by fig_6666666_879901_peg_2094 or fig_6666666_879901_peg_872.
- H+ [periplasm] + Propionate (n-C3:0) [periplasm] -> H+ [cytosol] + Propionate (n-C3:0) [cytosol]. H+/Propionate symporter (periplasm), encoded by fig_6666666_879901_peg_2787.
- Sodium [periplasm] + Propionate (n-C3:0) [periplasm] -> Sodium [cytosol] + Propionate (n-C3:0) [cytosol]. Na+/Propionate symporter (periplasm), encoded by fig_6666666_879901_peg_1250 or fig_6666666_879901_peg_2787.
- ATP [cytosol] + H2O [cytosol] + L-Proline [periplasm] -> ADP [cytosol] + H+ [cytosol] + Phosphate [cytosol] + L-Proline [cytosol]. L-proline transport via ABC system (periplasm), encoded by fig_6666666_879901_peg_18 or fig_6666666_879901_peg_1953 or (fig_6666666_879901_peg_1833 and fig_6666666_879901_peg_3734) or (fig_6666666_879901_peg_2543 and fig_6666666_879901_peg_2544 and fig_6666666_879901_peg_2545) or (fig_6666666_879901_peg_2543 and fig_6666666_879901_peg_2545 and fig_6666666_879901_peg_2546) or (fig_6666666_879901_peg_4069 and fig_6666666_879901_peg_4070 and fig_6666666_879901_peg_4071 and fig_6666666_879901_peg_4072) or (fig_6666666_879901_peg_805 and fig_6666666_879901_peg_806 and fig_6666666_879901_peg_807 and fig_6666666_879901_peg_808 and fig_6666666_879901_peg_809).
- H+ [periplasm] + L-Proline [periplasm] <-> H+ [cytosol] + L-Proline [cytosol]. L-proline reversible transport via proton symport (periplasm), encoded by fig_6666666_879901_peg_565.
- ATP [cytosol] + H2O [cytosol] + L-Prolinylglycine [periplasm] -> ADP [cytosol] + H+ [cytosol] + Phosphate [cytosol] + L-Prolinylglycine [cytosol]. L-Prolinylglycine (Pro-Gly) transport via ABC system (periplasm), encoded by (fig_6666666_879901_peg_1620 and fig_6666666_879901_peg_193 and fig_6666666_879901_peg_194 and fig_6666666_879901_peg_196) or (fig_6666666_879901_peg_1620 and fig_6666666_879901_peg_192 and fig_6666666_879901_peg_193 and fig_6666666_879901_peg_194 and fig_6666666_879901_peg_196).
- Sodium [periplasm] + L-Proline [periplasm] -> Sodium [cytosol] + L-Proline [cytosol]. Na+/Proline-L symporter (periplasm), encoded by fig_6666666_879901_peg_1250 or fig_6666666_879901_peg_2094.
- ATP [cytosol] + H2O [cytosol] + Putrescine [periplasm] -> ADP [cytosol] + H+ [cytosol] + Phosphate [cytosol] + Putrescine [cytosol]. Putrescine transport via ABC system (periplasm) (EC 3.6.3.31), encoded by fig_6666666_879901_peg_3706 or (fig_6666666_879901_peg_1900 and fig_6666666_879901_peg_3688) or (fig_6666666_879901_peg_1900 and fig_6666666_879901_peg_3701) or (fig_6666666_879901_peg_2676 and fig_6666666_879901_peg_3701) or (fig_6666666_879901_peg_3701 and fig_6666666_879901_peg_3706) or (fig_6666666_879901_peg_2677 and fig_6666666_879901_peg_3706 and fig_6666666_879901_peg_990) or (fig_6666666_879901_peg_1899 and fig_6666666_879901_peg_3701 and fig_6666666_879901_peg_3705 and fig_6666666_879901_peg_3706).
- Pyridoxamine [periplasm] -> Pyridoxamine [cytosol]. Pyridoxamine import, no gene assigned.
- Pyridoxine [periplasm] -> Pyridoxine [cytosol]. Pyridoxine import, no gene assigned.
- Sodium [periplasm] + Pyruvate [periplasm] -> Sodium [cytosol] + Pyruvate [cytosol]. Pyruvate transport via sodium symport, encoded by fig_6666666_879901_peg_2787.
- ATP [cytosol] + H2O [cytosol] + D-Ribose [periplasm] -> ADP [cytosol] + H+ [cytosol] + Phosphate [cytosol] + D-Ribose [cytosol]. D-ribose transport via ABC system (periplasm) (EC 3.6.3.17), encoded by fig_6666666_879901_peg_1807 or fig_6666666_879901_peg_3967 or fig_6666666_879901_peg_3969 or (fig_6666666_879901_peg_1802 and fig_6666666_879901_peg_1807) or (fig_6666666_879901_peg_1802 and fig_6666666_879901_peg_1807 and fig_6666666_879901_peg_2949) or (fig_6666666_879901_peg_1806 and fig_6666666_879901_peg_1807 and fig_6666666_879901_peg_2948).
- ATP [cytosol] + H2O [cytosol] + Salmochelin-S4 [cytosol] -> ADP [cytosol] + H+ [cytosol] + Phosphate [cytosol] + Salmochelin-S4 [periplasm]. Salmochelin S4 transport via ABC system periplasm, encoded by fig_6666666_879901_peg_2050.
- Phosphoenolpyruvate [cytosol] + Salicin [periplasm] -> Pyruvate [cytosol] + Salicin 6-phosphate [cytosol]. Salicin transport via PEPPyr  periplasm, encoded by fig_6666666_879901_peg_1931.
- Sodium [periplasm] + L-Serine [periplasm] -> Sodium [cytosol] + L-Serine [cytosol]. L-serine via sodium symport (periplasm), encoded by fig_6666666_879901_peg_2086.
- ATP [cytosol] + H2O [cytosol] + Sulfite [periplasm] -> ADP [cytosol] + H+ [cytosol] + Phosphate [cytosol] + Sulfite [cytosol]. Sulfite transport via ABC system (periplasm), encoded by fig_6666666_879901_peg_511 and fig_6666666_879901_peg_512.
- Phosphoenolpyruvate [cytosol] + Sucrose [periplasm] -> Pyruvate [cytosol] + Sucrose 6-phosphate [cytosol]. Sucrose transport via PEP:Pyr  (periplasm), encoded by fig_6666666_879901_peg_1610.
- Trans 4 Hydroxycinnamate [periplasm] <-> Trans 4 Hydroxycinnamate [cytosol]. T4HCINNM transport via diffusion  periplasm, no gene assigned.
- ATP [cytosol] + H2O [cytosol] + Taurine [periplasm] -> ADP [cytosol] + H+ [cytosol] + Phosphate [cytosol] + Taurine [cytosol]. Taurine transport via ABC system (periplasm) (EC 3.6.3.36), encoded by fig_6666666_879901_peg_17 or fig_6666666_879901_peg_2871.
- ATP [cytosol] + H2O [cytosol] + Thiamin [periplasm] -> ADP [cytosol] + H+ [cytosol] + Phosphate [cytosol] + Thiamin [cytosol]. Thiamine transport via ABC system (periplasm), encoded by fig_6666666_879901_peg_1900 or fig_6666666_879901_peg_2676 or fig_6666666_879901_peg_2700.
- Phosphoenolpyruvate [cytosol] + Trehalose [periplasm] -> Pyruvate [cytosol] + Alpha,alpha'-Trehalose 6-phosphate [cytosol]. Trehalose transport via PEP:Pyr PTS (periplasm) (EC 2.7.1.69), encoded by fig_6666666_879901_peg_1610.
- H+ [periplasm] + L-Tryptophan [periplasm] <-> H+ [cytosol] + L-Tryptophan [cytosol]. L-tryptophan reversible transport via proton symport (periplasm), encoded by fig_6666666_879901_peg_1083.
- H+ [periplasm] + L-Tyrosine [periplasm] <-> H+ [cytosol] + L-Tyrosine [cytosol]. L-tyrosine reversible transport via proton symport (periplasm), encoded by fig_6666666_879901_peg_1083.
- H+ [periplasm] + 4-Hydroxybenzoate [periplasm] <-> 4-Hydroxybenzoate [cytosol] + H+ [cytosol]. UHBZ1t LPAREN pp RPAREN, encoded by fig_6666666_879901_peg_3571.
- ATP [cytosol] + H2O [cytosol] + L-Valine [periplasm] -> ADP [cytosol] + H+ [cytosol] + Phosphate [cytosol] + L-Valine [cytosol]. L-valine transport via ABC system (periplasm), encoded by fig_6666666_879901_peg_425 or fig_6666666_879901_peg_50 or (fig_6666666_879901_peg_422 and fig_6666666_879901_peg_423 and fig_6666666_879901_peg_426) or (fig_6666666_879901_peg_422 and fig_6666666_879901_peg_425 and fig_6666666_879901_peg_806) or (fig_6666666_879901_peg_426 and fig_6666666_879901_peg_50 and fig_6666666_879901_peg_610) or (fig_6666666_879901_peg_4069 and fig_6666666_879901_peg_4070 and fig_6666666_879901_peg_4071 and fig_6666666_879901_peg_4072).
- H+ [periplasm] + L-Valine [periplasm] <-> H+ [cytosol] + L-Valine [cytosol]. L-valine reversible transport via proton symport (periplasm), encoded by fig_6666666_879901_peg_2083.
- ATP [cytosol] + H2O [cytosol] + D-Xylose [periplasm] -> ADP [cytosol] + H+ [cytosol] + Phosphate [cytosol] + D-Xylose [cytosol]. D-xylose transport via ABC system (periplasm), encoded by (fig_6666666_879901_peg_2950 and fig_6666666_879901_peg_3078) or (fig_6666666_879901_peg_3078 and fig_6666666_879901_peg_3966) or (fig_6666666_879901_peg_2950 and fig_6666666_879901_peg_3078 and fig_6666666_879901_peg_3966).
- H+ [periplasm] + D-Xylose [periplasm] -> H+ [cytosol] + D-Xylose [cytosol]. D-xylose transport in via proton symport (periplasm), encoded by fig_6666666_879901_peg_557.
- Zinc [cytosol] + H+ [periplasm] + Potassium [periplasm] -> H+ [cytosol] + Potassium [cytosol] + Zinc [periplasm]. Zinc transport out via antiport (periplasm), encoded by fig_6666666_879901_peg_2913 or (fig_6666666_879901_peg_1456 and fig_6666666_879901_peg_1699) or (fig_6666666_879901_peg_1456 and fig_6666666_879901_peg_1699 and fig_6666666_879901_peg_2913).
- ATP [cytosol] + H2O [cytosol] + L-Arabinose [periplasm] -> ADP [cytosol] + L-Arabinose [cytosol] + H+ [cytosol] + Phosphate [cytosol]. L-arabinose transport via ABC system (periplasm) (EC 3.6.3.17), encoded by (fig_6666666_879901_peg_1076 and fig_6666666_879901_peg_1077) or (fig_6666666_879901_peg_1076 and fig_6666666_879901_peg_1077 and fig_6666666_879901_peg_1078) or (fig_6666666_879901_peg_1076 and fig_6666666_879901_peg_1078 and fig_6666666_879901_peg_3079).
- L-Arabinose [periplasm] + H+ [periplasm] <-> L-Arabinose [cytosol] + H+ [cytosol]. L-arabinose transport via proton symport (periplasm), encoded by fig_6666666_879901_peg_2087.
- L-Arabinose [cytosol] + H+ [periplasm] -> H+ [cytosol] + L-Arabinose [periplasm]. L-arabinose transport via proton antiport (periplasm), encoded by fig_6666666_879901_peg_3161.
- ATP [cytosol] + H2O [cytosol] + L-Arginine [periplasm] -> ADP [cytosol] + L-Arginine [cytosol] + H+ [cytosol] + Phosphate [cytosol]. L-arginine transport via ABC system (periplasm) (EC 3.6.3.21), encoded by (fig_6666666_879901_peg_12 and fig_6666666_879901_peg_1482) or (fig_6666666_879901_peg_1216 and fig_6666666_879901_peg_1217) or (fig_6666666_879901_peg_1216 and fig_6666666_879901_peg_1482) or (fig_6666666_879901_peg_1492 and fig_6666666_879901_peg_1832) or (fig_6666666_879901_peg_12 and fig_6666666_879901_peg_1482 and fig_6666666_879901_peg_1832) or (fig_6666666_879901_peg_1216 and fig_6666666_879901_peg_1217 and fig_6666666_879901_peg_1482) or (fig_6666666_879901_peg_12 and fig_6666666_879901_peg_1482 and fig_6666666_879901_peg_1491 and fig_6666666_879901_peg_1832) or (fig_6666666_879901_peg_1216 and fig_6666666_879901_peg_1217 and fig_6666666_879901_peg_1218 and fig_6666666_879901_peg_1219) or (fig_6666666_879901_peg_4069 and fig_6666666_879901_peg_4070 and fig_6666666_879901_peg_4071 and fig_6666666_879901_peg_4072).
- L-Arginine [cytosol] + H+ [periplasm] -> H+ [cytosol] + L-Arginine [periplasm]. L-arginine transport out via proton antiport (cytoplasm to periplasm), encoded by fig_6666666_879901_peg_1545.
- 1,5-Diaminopentane [cytosol] + H+ [periplasm] + L-Lysine [periplasm] -> H+ [cytosol] + L-Lysine [cytosol] + 1,5-Diaminopentane [periplasm]. Lysine/Cadaverine antiporter (periplasm), encoded by fig_6666666_879901_peg_839.
- L-Lysine [cytosol] + H+ [periplasm] -> H+ [cytosol] + L-Lysine [periplasm]. L-lysine transport out via proton antiport (cytoplasm to periplasm), encoded by fig_6666666_879901_peg_1545 or fig_6666666_879901_peg_1639.
- ATP [cytosol] + H2O [cytosol] + L-Lysine [periplasm] -> ADP [cytosol] + H+ [cytosol] + L-Lysine [cytosol] + Phosphate [cytosol]. L-lysine transport via ABC system (periplasm) (EC 3.6.3.21), encoded by (fig_6666666_879901_peg_1216 and fig_6666666_879901_peg_1217) or (fig_6666666_879901_peg_1216 and fig_6666666_879901_peg_1482) or (fig_6666666_879901_peg_1492 and fig_6666666_879901_peg_1832) or (fig_6666666_879901_peg_1216 and fig_6666666_879901_peg_1217 and fig_6666666_879901_peg_1482) or (fig_6666666_879901_peg_1216 and fig_6666666_879901_peg_1494 and fig_6666666_879901_peg_3911) or (fig_6666666_879901_peg_3911 and fig_6666666_879901_peg_3935 and fig_6666666_879901_peg_687) or (fig_6666666_879901_peg_1216 and fig_6666666_879901_peg_1217 and fig_6666666_879901_peg_1218 and fig_6666666_879901_peg_1219).
- ATP [cytosol] + H2O [cytosol] + Chromate [periplasm] -> ADP [cytosol] + H+ [cytosol] + Phosphate [cytosol] + Chromate [cytosol]. Chromate transport via ABC system (periplasm), encoded by fig_6666666_879901_peg_511 and fig_6666666_879901_peg_512.
- H+ [periplasm] + Chromate [cytosol] -> H+ [cytosol] + Chromate [periplasm]. Chromate transport out via proton antiport (cytoplasm to periplasm), encoded by fig_6666666_879901_peg_1370.
- ATP [cytosol] + L-Cysteine [cytosol] + H2O [cytosol] -> ADP [cytosol] + H+ [cytosol] + Phosphate [cytosol] + L-Cysteine [periplasm]. L-cysteine export via ABC system (cytoplasm to periplasm) (EC 3.6.3.21), encoded by fig_6666666_879901_peg_366 and fig_6666666_879901_peg_367.
- ATP [cytosol] + H2O [cytosol] + L-Cysteine [periplasm] -> ADP [cytosol] + L-Cysteine [cytosol] + H+ [cytosol] + Phosphate [cytosol]. L-cysteine uptake via ABC system (periplasm) (EC 3.6.3.21), encoded by fig_6666666_879901_peg_2557 and fig_6666666_879901_peg_2558 and fig_6666666_879901_peg_2559.
- L-Cysteine [cytosol] -> L-Cysteine [periplasm]. L-cysteine export via facilitated transport, encoded by fig_6666666_879901_peg_2616 or fig_6666666_879901_peg_2635 or fig_6666666_879901_peg_3021 or fig_6666666_879901_peg_987.
- ATP [cytosol] + H2O [cytosol] + D Arabinose [periplasm] -> ADP [cytosol] + H+ [cytosol] + Phosphate [cytosol] + D Arabinose [cytosol]. D-arabinose transport via ABC system (periplasm), encoded by (fig_6666666_879901_peg_1076 and fig_6666666_879901_peg_1077) or (fig_6666666_879901_peg_1076 and fig_6666666_879901_peg_1077 and fig_6666666_879901_peg_1078) or (fig_6666666_879901_peg_1076 and fig_6666666_879901_peg_1078 and fig_6666666_879901_peg_2322) or (fig_6666666_879901_peg_1076 and fig_6666666_879901_peg_1078 and fig_6666666_879901_peg_3079).
- H+ [periplasm] + D Arabinose [cytosol] -> H+ [cytosol] + D Arabinose [periplasm]. D-arabinose transport via proton antiport (periplasm), encoded by fig_6666666_879901_peg_2627 or fig_6666666_879901_peg_3161.
- H+ [periplasm] + D Arabinose [periplasm] -> H+ [cytosol] + D Arabinose [cytosol]. D-arabinose transport via proton symport (periplasm), encoded by fig_6666666_879901_peg_2087 or fig_6666666_879901_peg_2827.
- GTP [cytosol] + H2O [cytosol] + Fe2+ [periplasm] -> Fe2+ [cytosol] + GDP [cytosol] + H+ [cytosol] + Phosphate [cytosol]. Iron (II) transport via ABC system (GTP) (periplasm), encoded by fig_6666666_879901_peg_3719.
- Fe2+ [cytosol] + H+ [periplasm] + Potassium [periplasm] -> H+ [cytosol] + Potassium [cytosol] + Fe2+ [periplasm]. Iron(II) transport out via antiport (periplasm), encoded by fig_6666666_879901_peg_2913 or (fig_6666666_879901_peg_1456 and fig_6666666_879901_peg_1699) or (fig_6666666_879901_peg_1456 and fig_6666666_879901_peg_1699 and fig_6666666_879901_peg_2913).
- ATP [cytosol] + Reduced glutathione [cytosol] + H2O [cytosol] -> ADP [cytosol] + H+ [cytosol] + Phosphate [cytosol] + Reduced glutathione [periplasm]. Glutathione export via ABC system (cytoplasm to periplasm), encoded by fig_6666666_879901_peg_366 and fig_6666666_879901_peg_367.
- ATP [cytosol] + H2O [cytosol] + Reduced glutathione [periplasm] -> ADP [cytosol] + Reduced glutathione [cytosol] + H+ [cytosol] + Phosphate [cytosol]. Reduced glutathione via ABC system (periplasm), encoded by (fig_6666666_879901_peg_1620 and fig_6666666_879901_peg_2264) or (fig_6666666_879901_peg_1619 and fig_6666666_879901_peg_1620 and fig_6666666_879901_peg_2264).
- ATP [cytosol] + H2O [cytosol] + Spermidine [periplasm] -> ADP [cytosol] + H+ [cytosol] + Phosphate [cytosol] + Spermidine [cytosol]. Spermidine transport via ABC system (periplasm) (EC 3.6.3.31), encoded by fig_6666666_879901_peg_3706 or (fig_6666666_879901_peg_2677 and fig_6666666_879901_peg_3706 and fig_6666666_879901_peg_990) or (fig_6666666_879901_peg_1899 and fig_6666666_879901_peg_3701 and fig_6666666_879901_peg_3705 and fig_6666666_879901_peg_3706).
- Spermidine [cytosol] + H+ [periplasm] -> H+ [cytosol] + Spermidine [periplasm]. Spermidine transport out via proton antiport (periplasm), encoded by fig_6666666_879901_peg_3299.
- 2 H+ [periplasm] + Succinate [periplasm] -> 2 H+ [cytosol] + Succinate [cytosol]. Succinate transport via proton symport (2 H) (periplasm), encoded by fig_6666666_879901_peg_1130.
- Succinate [cytosol] + L-tartrate [periplasm] <-> L-tartrate [cytosol] + Succinate [periplasm]. Tartrate/succinate antiporter (periplasm), encoded by fig_6666666_879901_peg_2904.
- ATP [cytosol] + H2O [cytosol] + L-Threonine [periplasm] -> ADP [cytosol] + H+ [cytosol] + Phosphate [cytosol] + L-Threonine [cytosol]. L-threonine transport via ABC system (periplasm), encoded by fig_6666666_879901_peg_425 or fig_6666666_879901_peg_50 or (fig_6666666_879901_peg_422 and fig_6666666_879901_peg_425 and fig_6666666_879901_peg_806) or (fig_6666666_879901_peg_426 and fig_6666666_879901_peg_50 and fig_6666666_879901_peg_610).
- L-Threonine [cytosol] + H+ [periplasm] -> H+ [cytosol] + L-Threonine [periplasm]. L-threonine efflux transport via proton antiport (periplasm), encoded by fig_6666666_879901_peg_528.
- Sodium [periplasm] + L-Threonine [periplasm] -> Sodium [cytosol] + L-Threonine [cytosol]. L-threonine  via sodium symport (periplasm), encoded by fig_6666666_879901_peg_2086.